Cardiolipin Biosynthesis CL(13:0/13:0/a-13:0/i-24:0) (SMP0225266)

Organism: Homo sapiens
Category: Metabolite Pathway / Metabolic

Summary:
Cardiolipin (CL) is an important component of the inner mitochondrial membrane where it constitutes about 20% of the total lipid composition. It is essential for the optimal function of numerous enzymes that are involved in mitochondrial energy metabolism (Wikipedia). Cardiolipin biosynthesis occurs mainly in the mitochondria, but there also exists an alternative synthesis route for CDP-diacylglycerol that takes place in the endoplasmic reticulum. This second route may supplement this pathway. All membrane-localized enzymes are coloured dark green in the image. First, dihydroxyacetone phosphate (or glycerone phosphate) from glycolysis is used by the cytosolic enzyme glycerol-3-phosphate dehydrogenase [NAD(+)] to synthesize sn-glycerol 3-phosphate. Second, the mitochondrial outer membrane enzyme glycerol-3-phosphate acyltransferase esterifies an acyl-group to the sn-1 position of sn-glycerol 3-phosphate to form 1-acyl-sn-glycerol 3-phosphate (lysophosphatidic acid or LPA). Third, the enzyme 1-acyl-sn-glycerol-3-phosphate acyltransferase converts LPA into phosphatidic acid (PA or 1,2-diacyl-sn-glycerol 3-phosphate) by esterifying an acyl-group to the sn-2 position of the glycerol backbone. PA is then transferred to the inner mitochondrial membrane to continue cardiolipin synthesis. Fourth, magnesium-dependent phosphatidate cytidylyltransferase catalyzes the conversion of PA into CDP-diacylglycerol. Fifth, CDP-diacylglycerol--glycerol-3-phosphate 3-phosphatidyltransferase synthesizes phosphatidylglycerophosphate (PGP). Sixth, phosphatidylglycerophosphatase and protein-tyrosine phosphatase dephosphorylates PGP to form phosphatidylglycerol (PG). Last, cardiolipin synthase catalyzes the synthesis of cardiolipin by transferring a phosphatidyl group from a second CDP-diacylglycerol to PG. It requires a divalent metal cation cofactor.

Proteins:
Glycerol-3-phosphate dehydrogenase [NAD(+)], cytoplasmic (GPD1, P21695); 1-Acyl-sn-glycerol-3-phosphate acyltransferase epsilon (AGPAT5, Q9NUQ2); Phosphatidate cytidylyltransferase 2 (CDS2, O95674); CDP-diacylglycerol--glycerol-3-phosphate 3-phosphatidyltransferase, mitochondrial (PGS1, Q32NB8); Phosphatidylglycerophosphatase and protein-tyrosine phosphatase 1 (PTPMT1, Q8WUK0); Cardiolipin synthase (CRLS1, Q9UJA2); Glycerol-3-phosphate acyltransferase

Genes in the diagram:
GPAM

Metabolites:
CDP-DG(a-13:0/i-24:0); Coenzyme A; Cytidine monophosphate; Cytidine triphosphate; Dihydroxyacetone phosphate; Glycerol 3-phosphate; Hydrogen Ion; NAD; NADH; PG(16:0/16:0); Phosphate; Pyrophosphate; Tridecanoyl-CoA; Water

Reactions among these elements:
1. Dihydroxyacetone phosphate + NADH => Glycerol 3-phosphate + NAD; catalyst: Glycerol-3-phosphate dehydrogenase [NAD(+)], cytoplasmic (GPD1)

References:
PMID 16678169, PMID 21173190, PMID 22409430, PMID 18238778, PMID 16460752, PMID 24549054, PMID 7772607, PMID 14702039, PMID 17974005